Path2Models BMID000000141019: Isoquinoline alkaloid biosynthesis
Organism: Segniliparus rotundus (strain ATCC BAA-972 / CDC 1076 / CIP 108378 / DSM 44985 / JCM 13578)
2 reactions and 1 gene.
The model assigns no subsystems; reactions are grouped by the KEGG pathway of their KEGG reaction, so a group may be only a fragment of its pathway. Arrows are two-way because the pipeline did not curate directions.

1. L-tyrosine:2-oxoglutarate aminotransferase, EC 2.6.1.1, 2.6.1.5, 2.6.1.57, 2.6.1.9
   2-oxoglutarate + L-tyrosine zwitterion <-> 3-(4-hydroxyphenyl)pyruvate + L-glutamate  (intracellular)
   Genes: Srot_1832

2. L-Tyrosine:oxygen oxidoreductase (deaminating), EC 1.4.3.2
   H(+) + H2O + dioxygen + L-tyrosine zwitterion <-> H(+) + NH4(+) + 3-(4-hydroxyphenyl)pyruvate + hydrogen peroxide  (intracellular)
   Genes: Srot_1832